# Cardiolipin Biosynthesis CL(10:0/12:0/14:0/20:0) (SMP0176500)

Organism: Homo sapiens
Category: Metabolite Pathway / Metabolic

## Description
Cardiolipin (CL) is an important component of the inner mitochondrial membrane where it constitutes about 20% of the total lipid composition. It is essential for the optimal function of numerous enzymes that are involved in mitochondrial energy metabolism (Wikipedia). Cardiolipin biosynthesis occurs mainly in the mitochondria, but there also exists an alternative synthesis route for CDP-diacylglycerol that takes place in the endoplasmic reticulum. This second route may supplement this pathway. All membrane-localized enzymes are coloured dark green in the image. First, dihydroxyacetone phosphate (or glycerone phosphate) from glycolysis is used by the cytosolic enzyme glycerol-3-phosphate dehydrogenase [NAD(+)] to synthesize sn-glycerol 3-phosphate. Second, the mitochondrial outer membrane enzyme glycerol-3-phosphate acyltransferase esterifies an acyl-group to the sn-1 position of sn-glycerol 3-phosphate to form 1-acyl-sn-glycerol 3-phosphate (lysophosphatidic acid or LPA). Third, the enzyme 1-acyl-sn-glycerol-3-phosphate acyltransferase converts LPA into phosphatidic acid (PA or 1,2-diacyl-sn-glycerol 3-phosphate) by esterifying an acyl-group to the sn-2 position of the glycerol backbone. PA is then transferred to the inner mitochondrial membrane to continue cardiolipin synthesis. Fourth, magnesium-dependent phosphatidate cytidylyltransferase catalyzes the conversion of PA into CDP-diacylglycerol. Fifth, CDP-diacylglycerol--glycerol-3-phosphate 3-phosphatidyltransferase synthesizes phosphatidylglycerophosphate (PGP). Sixth, phosphatidylglycerophosphatase and protein-tyrosine phosphatase dephosphorylates PGP to form phosphatidylglycerol (PG). Last, cardiolipin synthase catalyzes the synthesis of cardiolipin by transferring a phosphatidyl group from a second CDP-diacylglycerol to PG. It requires a divalent metal cation cofactor.

## Proteins
Glycerol-3-phosphate dehydrogenase [NAD(+)], cytoplasmic (GPD1, P21695); 1-Acyl-sn-glycerol-3-phosphate acyltransferase epsilon (AGPAT5, Q9NUQ2); Phosphatidate cytidylyltransferase 2 (CDS2, O95674); CDP-diacylglycerol--glycerol-3-phosphate 3-phosphatidyltransferase, mitochondrial (PGS1, Q32NB8); Phosphatidylglycerophosphatase and protein-tyrosine phosphatase 1 (PTPMT1, Q8WUK0); Cardiolipin synthase (CRLS1, Q9UJA2); Glycerol-3-phosphate acyltransferase

## Genes in the diagram
GPAM

## Metabolites
CDP-DG(10:0/12:0); CDP-DG(14:0/20:0); Coenzyme A; Cytidine monophosphate; Cytidine triphosphate; Decanoyl-CoA; Dihydroxyacetone phosphate; Glycerol 3-phosphate; Hydrogen Ion; Lauroyl-CoA; LysoPA(10:0/0:0); NAD; NADH; PA(10:0/12:0); PG(16:0/16:0); PGP(10:0/12:0); Phosphate; Pyrophosphate; Water

## Reactions among these elements
1. Dihydroxyacetone phosphate + NADH => Glycerol 3-phosphate + NAD; catalyst: Glycerol-3-phosphate dehydrogenase [NAD(+)], cytoplasmic (GPD1)
2. Decanoyl-CoA + Glycerol 3-phosphate => Coenzyme A + LysoPA(10:0/0:0); catalyst: Glycerol-3-phosphate acyltransferase (GPAM), glycerol-3-phosphate acyltransferase
3. LysoPA(10:0/0:0) + Lauroyl-CoA => Coenzyme A + PA(10:0/12:0); catalyst: 1-Acyl-sn-glycerol-3-phosphate acyltransferase epsilon

## References
PMID 16678169, PMID 21173190, PMID 22409430, PMID 18238778, PMID 16460752, PMID 24549054, PMID 7772607, PMID 14702039, PMID 17974005